One subsystem of Pseudomonas_E_qingdaonensis_S29_bc29_testmultiplegenomes (TheMEMOLab/SalmonMicrobialGenomeAtlas_SMGA), a genome-scale metabolic model of an organism or community that the file does not name: 9 reactions and 16 genes.

- 2 ATP + L-glutamine + H2O + Bicarbonate -> 2 ADP + Carbamoyl phosphate + L-glutamate + 2 H+ + phosphate in the cytosol. Carbamoyl-Phosphate Synthase (Glutamine-Hydrolysing) (EC 6.3.5.5), encoded by (Pseudomonas_E_qingdaonensis_S29_bc29__testmultiplegenomes.RAST.CDS.5783 or Pseudomonas_E_qingdaonensis_S29_bc29__testmultiplegenomes.RAST.CDS.5781 or Pseudomonas_E_qingdaonensis_S29_bc29__testmultiplegenomes.RAST.CDS.5782) and (Pseudomonas_E_qingdaonensis_S29_bc29__testmultiplegenomes.RAST.CDS.5780 or Pseudomonas_E_qingdaonensis_S29_bc29__testmultiplegenomes.RAST.CDS.5779).
- L-aspartate + Carbamoyl phosphate -> N-Carbamoyl-L-aspartate + H+ + phosphate in the cytosol. aspartate carbamoyltransferase (EC 2.1.3.2), encoded by Pseudomonas_E_qingdaonensis_S29_bc29__testmultiplegenomes.RAST.CDS.4318.
- (S)-dihydroorotate + H2O <-> N-Carbamoyl-L-aspartate + H+ in the cytosol. Dihydroorotase (EC 3.5.2.3), encoded by Pseudomonas_E_qingdaonensis_S29_bc29__testmultiplegenomes.RAST.CDS.2076 or Pseudomonas_E_qingdaonensis_S29_bc29__testmultiplegenomes.RAST.CDS.9 or Pseudomonas_E_qingdaonensis_S29_bc29__testmultiplegenomes.RAST.CDS.10 or Pseudomonas_E_qingdaonensis_S29_bc29__testmultiplegenomes.RAST.CDS.4319.
- ATP + L-glutamine + H2O + UTP -> ADP + CTP + L-glutamate + 2 H+ + phosphate in the cytosol. CTP Synthase (Glutamine) (EC 6.3.4.2), encoded by Pseudomonas_E_qingdaonensis_S29_bc29__testmultiplegenomes.RAST.CDS.3280.
- (S)-dihydroorotate + Ubiquinone-8 -> Orotate + Ubiquinol-8 in the cytosol. dihydoorotic acid dehydrogenase (quinone8), encoded by Pseudomonas_E_qingdaonensis_S29_bc29__testmultiplegenomes.RAST.CDS.538.
- (S)-dihydroorotate + NAD+ <-> H+ + NADH + Orotate in the cytosol. dihydoorotic acid dehydrogenase NAD, encoded by Pseudomonas_E_qingdaonensis_S29_bc29__testmultiplegenomes.RAST.CDS.2080 or Pseudomonas_E_qingdaonensis_S29_bc29__testmultiplegenomes.RAST.CDS.2079.
- Orotate + 5-Phospho-alpha-D-ribose 1-diphosphate -> Orotidine 5-phosphate + Diphosphate in the cytosol. Orotidine-5-phosphate pyrophosphate phosphoribosyltransferase, encoded by Pseudomonas_E_qingdaonensis_S29_bc29__testmultiplegenomes.RAST.CDS.5008.
- H+ + Orotidine 5-phosphate -> CO2 + UMP in the cytosol. Orotidine-5-Phosphate Decarboxylase (EC 4.1.1.23), encoded by Pseudomonas_E_qingdaonensis_S29_bc29__testmultiplegenomes.RAST.CDS.317.
- (S)-dihydroorotate + Menaquinone 8 -> Menaquinol 8 + Orotate in the cytosol. dihydroorotic acid (menaquinone-8), encoded by Pseudomonas_E_qingdaonensis_S29_bc29__testmultiplegenomes.RAST.CDS.538.

Subsystem: Pyrimidine synthesis